P. pastoris model iMT1026 v3 (bcoltman/Kphaffii_NearZero): Methanol metabolism
Organism: Komagataella phaffii GS115
8 reactions and 13 genes.

1. superoxide dismutase, EC 1.15.1.1
   2 H+ + 2 Superoxide anion => Oxygen + H2O2  (cytosol)
   Genes: PAS_chr4_0786 or PAS_chr1-1_0275

2. superoxide dismutase, EC 1.15.1.1
   2 H+ + 2 Superoxide anion => H2O2 + Oxygen  (mitochondria)
   Genes: PAS_chr2-1_0230 or PAS_chr1-4_0071 or PAS_chr4_0788 or PAS_chr1-1_0275

3. catalase, EC 1.11.1.6
   2 H2O2 => Oxygen + 2 H2O  (peroxisome)
   Genes: PAS_chr2-2_0131

4. Alcohol oxidase, EC 1.1.3.13
   Oxygen + Methanol => H2O2 + Formaldehyde  (peroxisome)
   Genes: PAS_chr4_0821 or PAS_chr4_0152

5. Dihydroxyacetone synthase, EC 2.2.1.3
   Formaldehyde + D-Xylulose 5-phosphate => Glyceraldehyde 3-phosphate + Dihydroxyacetone  (peroxisome)
   Genes: PAS_chr3_0832 or PAS_chr3_0834

6. formaldehyde dehydrogenase, EC 1.1.1.284
   NAD+ + S-(Hydroxymethyl)glutathione => H+ + NADH + S-Formylglutathione  (cytosol)
   Genes: PAS_chr3_1028

7. S-Formylglutathione hydralase, EC 3.1.2.12
   H2O + S-Formylglutathione <=> H+ + Reduced glutathione + Formate  (cytosol)
   Genes: PAS_chr3_0867

8. formaldehyde glutathione ligase (spontaneous), EC 4.4.1.22
   Reduced glutathione + Formaldehyde => S-(Hydroxymethyl)glutathione  (cytosol)
   Genes: PAS_chr2-1_0313